Estrogen metabolism in Homo sapiens (part 4 of 4)
Subsystem of ecModel_batch (SysBioChalmers/EnzymeConstrained_humanModels), a genome-scale metabolic model of Homo sapiens. It holds 782 reactions and 28 genes.

reaction | equation | compartment | EC | gene rule | PMID
HMR_2074_REVNo4: (reversible) (No4) | 2.0276e-07 prot_Q99735 [extracellular] + pmet_HMR_2074_REV [endoplasmic reticulum] → 2-hydroxyestrone-4-S-glutathione [endoplasmic reticulum] | several | - | MGST2 | -
HMR_2074_REVNo5: (reversible) (No5) | 2.0276e-07 prot_O43708 [extracellular] + pmet_HMR_2074_REV [endoplasmic reticulum] → 2-hydroxyestrone-4-S-glutathione [endoplasmic reticulum] | several | - | GSTZ1 | -
HMR_2074_REVNo6: (reversible) (No6) | 2.0276e-07 prot_P09488 [extracellular] + pmet_HMR_2074_REV [endoplasmic reticulum] → 2-hydroxyestrone-4-S-glutathione [endoplasmic reticulum] | several | - | GSTM1 | -
HMR_2074_REVNo7: (reversible) (No7) | 2.0276e-07 prot_O14880 [extracellular] + pmet_HMR_2074_REV [endoplasmic reticulum] → 2-hydroxyestrone-4-S-glutathione [endoplasmic reticulum] | several | - | MGST3 | -
HMR_2074_REVNo8: (reversible) (No8) | 2.0276e-07 prot_P78417 [extracellular] + pmet_HMR_2074_REV [endoplasmic reticulum] → 2-hydroxyestrone-4-S-glutathione [endoplasmic reticulum] | several | - | GSTO1 | -
HMR_2074_REVNo9: (reversible) (No9) | 2.0276e-07 prot_Q03013 [extracellular] + pmet_HMR_2074_REV [endoplasmic reticulum] → 2-hydroxyestrone-4-S-glutathione [endoplasmic reticulum] | several | - | GSTM4 | -
HMR_2074_REVNo10: (reversible) (No10) | 2.0276e-07 prot_O15217 [extracellular] + pmet_HMR_2074_REV [endoplasmic reticulum] → 2-hydroxyestrone-4-S-glutathione [endoplasmic reticulum] | several | - | GSTA4 | -
HMR_2074_REVNo11: (reversible) (No11) | 2.0276e-07 prot_Q9Y2Q3 [extracellular] + pmet_HMR_2074_REV [endoplasmic reticulum] → 2-hydroxyestrone-4-S-glutathione [endoplasmic reticulum] | several | - | GSTK1 | -
HMR_2074_REVNo12: (reversible) (No12) | 2.0276e-07 prot_P28161 [extracellular] + pmet_HMR_2074_REV [endoplasmic reticulum] → 2-hydroxyestrone-4-S-glutathione [endoplasmic reticulum] | several | - | GSTM2 | -
HMR_2070No2: (No2) | 2.8935e-08 prot_Q9H4Y5 [extracellular] + pmet_HMR_2070 [endoplasmic reticulum] → estrone-2,3-quinone [endoplasmic reticulum] + GSH [endoplasmic reticulum] | several | - | GSTO2 | -
HMR_2070No3: (No3) | 2.8935e-08 prot_P09211 [extracellular] + pmet_HMR_2070 [endoplasmic reticulum] → estrone-2,3-quinone [endoplasmic reticulum] + GSH [endoplasmic reticulum] | several | - | GSTP1 | -
HMR_2070No4: (No4) | 2.8935e-08 prot_Q99735 [extracellular] + pmet_HMR_2070 [endoplasmic reticulum] → estrone-2,3-quinone [endoplasmic reticulum] + GSH [endoplasmic reticulum] | several | - | MGST2 | -
HMR_2070No5: (No5) | 2.8935e-08 prot_O43708 [extracellular] + pmet_HMR_2070 [endoplasmic reticulum] → estrone-2,3-quinone [endoplasmic reticulum] + GSH [endoplasmic reticulum] | several | - | GSTZ1 | -
HMR_2070No6: (No6) | 2.8935e-08 prot_P09488 [extracellular] + pmet_HMR_2070 [endoplasmic reticulum] → estrone-2,3-quinone [endoplasmic reticulum] + GSH [endoplasmic reticulum] | several | - | GSTM1 | -
HMR_2070No7: (No7) | 2.8935e-08 prot_O14880 [extracellular] + pmet_HMR_2070 [endoplasmic reticulum] → estrone-2,3-quinone [endoplasmic reticulum] + GSH [endoplasmic reticulum] | several | - | MGST3 | -
HMR_2070No8: (No8) | 2.8935e-08 prot_P78417 [extracellular] + pmet_HMR_2070 [endoplasmic reticulum] → estrone-2,3-quinone [endoplasmic reticulum] + GSH [endoplasmic reticulum] | several | - | GSTO1 | -
HMR_2070No9: (No9) | 2.8935e-08 prot_Q03013 [extracellular] + pmet_HMR_2070 [endoplasmic reticulum] → estrone-2,3-quinone [endoplasmic reticulum] + GSH [endoplasmic reticulum] | several | - | GSTM4 | -
HMR_2070No10: (No10) | 2.8935e-08 prot_O15217 [extracellular] + pmet_HMR_2070 [endoplasmic reticulum] → estrone-2,3-quinone [endoplasmic reticulum] + GSH [endoplasmic reticulum] | several | - | GSTA4 | -
HMR_2070No11: (No11) | 2.8935e-08 prot_Q9Y2Q3 [extracellular] + pmet_HMR_2070 [endoplasmic reticulum] → estrone-2,3-quinone [endoplasmic reticulum] + GSH [endoplasmic reticulum] | several | - | GSTK1 | -
HMR_2070No12: (No12) | 2.8935e-08 prot_P28161 [extracellular] + pmet_HMR_2070 [endoplasmic reticulum] → estrone-2,3-quinone [endoplasmic reticulum] + GSH [endoplasmic reticulum] | several | - | GSTM2 | -
arm_HMR_2071: (arm) | 2-hydroxyestrone-1-S-glutathione → pmet_HMR_2071 | peroxisome | - | MGST1 or GSTO2 or GSTP1 or MGST2 or GSTZ1 or GSTM1 or MGST3 or GSTO1 or GSTM4 or GSTA4 or GSTK1 or GSTM2 | -
HMR_2071No1: (No1) | 2.8935e-08 prot_P10620 [extracellular] + pmet_HMR_2071 [peroxisome] → estrone-2,3-quinone [peroxisome] + GSH [peroxisome] | several | - | MGST1 | -
arm_HMR_2071_REV: (reversible) (arm) | estrone-2,3-quinone + GSH → pmet_HMR_2071_REV | peroxisome | - | MGST1 or GSTO2 or GSTP1 or MGST2 or GSTZ1 or GSTM1 or MGST3 or GSTO1 or GSTM4 or GSTA4 or GSTK1 or GSTM2 | -
HMR_2071_REVNo1: (reversible) (No1) | 2.0276e-07 prot_P10620 [extracellular] + pmet_HMR_2071_REV [peroxisome] → 2-hydroxyestrone-1-S-glutathione [peroxisome] | several | - | MGST1 | -
HMR_2071_REVNo2: (reversible) (No2) | 2.0276e-07 prot_Q9H4Y5 [extracellular] + pmet_HMR_2071_REV [peroxisome] → 2-hydroxyestrone-1-S-glutathione [peroxisome] | several | - | GSTO2 | -
HMR_2071_REVNo3: (reversible) (No3) | 2.0276e-07 prot_P09211 [extracellular] + pmet_HMR_2071_REV [peroxisome] → 2-hydroxyestrone-1-S-glutathione [peroxisome] | several | - | GSTP1 | -
HMR_2071_REVNo4: (reversible) (No4) | 2.0276e-07 prot_Q99735 [extracellular] + pmet_HMR_2071_REV [peroxisome] → 2-hydroxyestrone-1-S-glutathione [peroxisome] | several | - | MGST2 | -
HMR_2071_REVNo5: (reversible) (No5) | 2.0276e-07 prot_O43708 [extracellular] + pmet_HMR_2071_REV [peroxisome] → 2-hydroxyestrone-1-S-glutathione [peroxisome] | several | - | GSTZ1 | -
HMR_2071_REVNo6: (reversible) (No6) | 2.0276e-07 prot_P09488 [extracellular] + pmet_HMR_2071_REV [peroxisome] → 2-hydroxyestrone-1-S-glutathione [peroxisome] | several | - | GSTM1 | -
HMR_2071_REVNo7: (reversible) (No7) | 2.0276e-07 prot_O14880 [extracellular] + pmet_HMR_2071_REV [peroxisome] → 2-hydroxyestrone-1-S-glutathione [peroxisome] | several | - | MGST3 | -
HMR_2071_REVNo8: (reversible) (No8) | 2.0276e-07 prot_P78417 [extracellular] + pmet_HMR_2071_REV [peroxisome] → 2-hydroxyestrone-1-S-glutathione [peroxisome] | several | - | GSTO1 | -
HMR_2071_REVNo9: (reversible) (No9) | 2.0276e-07 prot_Q03013 [extracellular] + pmet_HMR_2071_REV [peroxisome] → 2-hydroxyestrone-1-S-glutathione [peroxisome] | several | - | GSTM4 | -
HMR_2071_REVNo10: (reversible) (No10) | 2.0276e-07 prot_O15217 [extracellular] + pmet_HMR_2071_REV [peroxisome] → 2-hydroxyestrone-1-S-glutathione [peroxisome] | several | - | GSTA4 | -
HMR_2071_REVNo11: (reversible) (No11) | 2.0276e-07 prot_Q9Y2Q3 [extracellular] + pmet_HMR_2071_REV [peroxisome] → 2-hydroxyestrone-1-S-glutathione [peroxisome] | several | - | GSTK1 | -
HMR_2071_REVNo12: (reversible) (No12) | 2.0276e-07 prot_P28161 [extracellular] + pmet_HMR_2071_REV [peroxisome] → 2-hydroxyestrone-1-S-glutathione [peroxisome] | several | - | GSTM2 | -
arm_HMR_2075_REV: (reversible) (arm) | estrone-2,3-quinone + GSH → pmet_HMR_2075_REV | peroxisome | - | MGST1 or GSTO2 or GSTP1 or MGST2 or GSTZ1 or GSTM1 or MGST3 or GSTO1 or GSTM4 or GSTA4 or GSTK1 or GSTM2 | -
HMR_2075_REVNo1: (reversible) (No1) | 2.0276e-07 prot_P10620 [extracellular] + pmet_HMR_2075_REV [peroxisome] → 2-hydroxyestrone-4-S-glutathione [peroxisome] | several | - | MGST1 | -
arm_HMR_2075: (arm) | 2-hydroxyestrone-4-S-glutathione → pmet_HMR_2075 | peroxisome | - | MGST1 or GSTO2 or GSTP1 or MGST2 or GSTZ1 or GSTM1 or MGST3 or GSTO1 or GSTM4 or GSTA4 or GSTK1 or GSTM2 | -
HMR_2075No1: (No1) | 2.8935e-08 prot_P10620 [extracellular] + pmet_HMR_2075 [peroxisome] → estrone-2,3-quinone [peroxisome] + GSH [peroxisome] | several | - | MGST1 | -
arm_HMR_2098: (arm) | 17beta-estradiol-3,4-quinone + GSH → pmet_HMR_2098 | peroxisome | - | MGST1 or GSTO2 or GSTP1 or MGST2 or GSTZ1 or GSTM1 or MGST3 or GSTO1 or GSTM4 or GSTA4 or GSTK1 or GSTM2 | -
HMR_2098No1: (No1) | 2.0276e-07 prot_P10620 [extracellular] + pmet_HMR_2098 [peroxisome] → 4-hydroxy-17beta-estradiol-2-S-glutathione [peroxisome] | several | - | MGST1 | -
arm_HMR_2098_REV: (reversible) (arm) | 4-hydroxy-17beta-estradiol-2-S-glutathione → pmet_HMR_2098_REV | peroxisome | - | MGST1 or GSTO2 or GSTP1 or MGST2 or GSTZ1 or GSTM1 or MGST3 or GSTO1 or GSTM4 or GSTA4 or GSTK1 or GSTM2 | -
HMR_2098_REVNo1: (reversible) (No1) | 2.8935e-08 prot_P10620 [extracellular] + pmet_HMR_2098_REV [peroxisome] → 17beta-estradiol-3,4-quinone [peroxisome] + GSH [peroxisome] | several | - | MGST1 | -
arm_HMR_2109: (arm) | 17beta-estradiol-2,3-quinone + GSH → pmet_HMR_2109 | peroxisome | - | MGST1 or GSTO2 or GSTP1 or MGST2 or GSTZ1 or GSTM1 or MGST3 or GSTO1 or GSTM4 or GSTA4 or GSTK1 or GSTM2 | -
HMR_2109No1: (No1) | 2.0276e-07 prot_P10620 [extracellular] + pmet_HMR_2109 [peroxisome] → 2-hydroxy-17beta-estradiol-4-S-glutathione [peroxisome] | several | - | MGST1 | -
arm_HMR_2109_REV: (reversible) (arm) | 2-hydroxy-17beta-estradiol-4-S-glutathione → pmet_HMR_2109_REV | peroxisome | - | MGST1 or GSTO2 or GSTP1 or MGST2 or GSTZ1 or GSTM1 or MGST3 or GSTO1 or GSTM4 or GSTA4 or GSTK1 or GSTM2 | -
HMR_2109_REVNo1: (reversible) (No1) | 2.8935e-08 prot_P10620 [extracellular] + pmet_HMR_2109_REV [peroxisome] → 17beta-estradiol-2,3-quinone [peroxisome] + GSH [peroxisome] | several | - | MGST1 | -
arm_HMR_2113: (arm) | 17beta-estradiol-2,3-quinone + GSH → pmet_HMR_2113 | peroxisome | - | MGST1 or GSTO2 or GSTP1 or MGST2 or GSTZ1 or GSTM1 or MGST3 or GSTO1 or GSTM4 or GSTA4 or GSTK1 or GSTM2 | -
HMR_2113No1: (No1) | 2.0276e-07 prot_P10620 [extracellular] + pmet_HMR_2113 [peroxisome] → 2-hydroxy-17beta-estradiol-1-S-glutathione [peroxisome] | several | - | MGST1 | -
arm_HMR_2113_REV: (reversible) (arm) | 2-hydroxy-17beta-estradiol-1-S-glutathione → pmet_HMR_2113_REV | peroxisome | - | MGST1 or GSTO2 or GSTP1 or MGST2 or GSTZ1 or GSTM1 or MGST3 or GSTO1 or GSTM4 or GSTA4 or GSTK1 or GSTM2 | -
HMR_2113_REVNo1: (reversible) (No1) | 2.8935e-08 prot_P10620 [extracellular] + pmet_HMR_2113_REV [peroxisome] → 17beta-estradiol-2,3-quinone [peroxisome] + GSH [peroxisome] | several | - | MGST1 | -
arm_HMR_2086_REV: (reversible) (arm) | estrone-3,4-quinone + GSH → pmet_HMR_2086_REV | peroxisome | - | MGST1 or GSTO2 or GSTP1 or MGST2 or GSTZ1 or GSTM1 or MGST3 or GSTO1 or GSTM4 or GSTA4 or GSTK1 or GSTM2 | -
HMR_2086_REVNo1: (reversible) (No1) | 2.0276e-07 prot_P10620 [extracellular] + pmet_HMR_2086_REV [peroxisome] → 4-hydroxyestrone-2-S-glutathione [peroxisome] | several | - | MGST1 | -
arm_HMR_2086: (arm) | 4-hydroxyestrone-2-S-glutathione → pmet_HMR_2086 | peroxisome | - | MGST1 or GSTO2 or GSTP1 or MGST2 or GSTZ1 or GSTM1 or MGST3 or GSTO1 or GSTM4 or GSTA4 or GSTK1 or GSTM2 | -
HMR_2086No1: (No1) | 2.8935e-08 prot_P10620 [extracellular] + pmet_HMR_2086 [peroxisome] → estrone-3,4-quinone [peroxisome] + GSH [peroxisome] | several | - | MGST1 | -
HMR_2086No2: (No2) | 2.8935e-08 prot_Q9H4Y5 [extracellular] + pmet_HMR_2086 [peroxisome] → estrone-3,4-quinone [peroxisome] + GSH [peroxisome] | several | - | GSTO2 | -
HMR_2086No3: (No3) | 2.8935e-08 prot_P09211 [extracellular] + pmet_HMR_2086 [peroxisome] → estrone-3,4-quinone [peroxisome] + GSH [peroxisome] | several | - | GSTP1 | -
HMR_2086No4: (No4) | 2.8935e-08 prot_Q99735 [extracellular] + pmet_HMR_2086 [peroxisome] → estrone-3,4-quinone [peroxisome] + GSH [peroxisome] | several | - | MGST2 | -
HMR_2086No5: (No5) | 2.8935e-08 prot_O43708 [extracellular] + pmet_HMR_2086 [peroxisome] → estrone-3,4-quinone [peroxisome] + GSH [peroxisome] | several | - | GSTZ1 | -
HMR_2086No6: (No6) | 2.8935e-08 prot_P09488 [extracellular] + pmet_HMR_2086 [peroxisome] → estrone-3,4-quinone [peroxisome] + GSH [peroxisome] | several | - | GSTM1 | -
HMR_2086No7: (No7) | 2.8935e-08 prot_O14880 [extracellular] + pmet_HMR_2086 [peroxisome] → estrone-3,4-quinone [peroxisome] + GSH [peroxisome] | several | - | MGST3 | -
HMR_2086No8: (No8) | 2.8935e-08 prot_P78417 [extracellular] + pmet_HMR_2086 [peroxisome] → estrone-3,4-quinone [peroxisome] + GSH [peroxisome] | several | - | GSTO1 | -
HMR_2086No9: (No9) | 2.8935e-08 prot_Q03013 [extracellular] + pmet_HMR_2086 [peroxisome] → estrone-3,4-quinone [peroxisome] + GSH [peroxisome] | several | - | GSTM4 | -
HMR_2086No10: (No10) | 2.8935e-08 prot_O15217 [extracellular] + pmet_HMR_2086 [peroxisome] → estrone-3,4-quinone [peroxisome] + GSH [peroxisome] | several | - | GSTA4 | -
HMR_2086No11: (No11) | 2.8935e-08 prot_Q9Y2Q3 [extracellular] + pmet_HMR_2086 [peroxisome] → estrone-3,4-quinone [peroxisome] + GSH [peroxisome] | several | - | GSTK1 | -
HMR_2086No12: (No12) | 2.8935e-08 prot_P28161 [extracellular] + pmet_HMR_2086 [peroxisome] → estrone-3,4-quinone [peroxisome] + GSH [peroxisome] | several | - | GSTM2 | -
HMR_2086_REVNo2: (reversible) (No2) | 2.0276e-07 prot_Q9H4Y5 [extracellular] + pmet_HMR_2086_REV [peroxisome] → 4-hydroxyestrone-2-S-glutathione [peroxisome] | several | - | GSTO2 | -
HMR_2086_REVNo3: (reversible) (No3) | 2.0276e-07 prot_P09211 [extracellular] + pmet_HMR_2086_REV [peroxisome] → 4-hydroxyestrone-2-S-glutathione [peroxisome] | several | - | GSTP1 | -
HMR_2086_REVNo4: (reversible) (No4) | 2.0276e-07 prot_Q99735 [extracellular] + pmet_HMR_2086_REV [peroxisome] → 4-hydroxyestrone-2-S-glutathione [peroxisome] | several | - | MGST2 | -
HMR_2086_REVNo5: (reversible) (No5) | 2.0276e-07 prot_O43708 [extracellular] + pmet_HMR_2086_REV [peroxisome] → 4-hydroxyestrone-2-S-glutathione [peroxisome] | several | - | GSTZ1 | -
HMR_2086_REVNo6: (reversible) (No6) | 2.0276e-07 prot_P09488 [extracellular] + pmet_HMR_2086_REV [peroxisome] → 4-hydroxyestrone-2-S-glutathione [peroxisome] | several | - | GSTM1 | -
HMR_2086_REVNo7: (reversible) (No7) | 2.0276e-07 prot_O14880 [extracellular] + pmet_HMR_2086_REV [peroxisome] → 4-hydroxyestrone-2-S-glutathione [peroxisome] | several | - | MGST3 | -
HMR_2086_REVNo8: (reversible) (No8) | 2.0276e-07 prot_P78417 [extracellular] + pmet_HMR_2086_REV [peroxisome] → 4-hydroxyestrone-2-S-glutathione [peroxisome] | several | - | GSTO1 | -
HMR_2086_REVNo9: (reversible) (No9) | 2.0276e-07 prot_Q03013 [extracellular] + pmet_HMR_2086_REV [peroxisome] → 4-hydroxyestrone-2-S-glutathione [peroxisome] | several | - | GSTM4 | -
HMR_2086_REVNo10: (reversible) (No10) | 2.0276e-07 prot_O15217 [extracellular] + pmet_HMR_2086_REV [peroxisome] → 4-hydroxyestrone-2-S-glutathione [peroxisome] | several | - | GSTA4 | -
HMR_2086_REVNo11: (reversible) (No11) | 2.0276e-07 prot_Q9Y2Q3 [extracellular] + pmet_HMR_2086_REV [peroxisome] → 4-hydroxyestrone-2-S-glutathione [peroxisome] | several | - | GSTK1 | -
HMR_2086_REVNo12: (reversible) (No12) | 2.0276e-07 prot_P28161 [extracellular] + pmet_HMR_2086_REV [peroxisome] → 4-hydroxyestrone-2-S-glutathione [peroxisome] | several | - | GSTM2 | -
HMR_2113_REVNo2: (reversible) (No2) | 2.8935e-08 prot_Q9H4Y5 [extracellular] + pmet_HMR_2113_REV [peroxisome] → 17beta-estradiol-2,3-quinone [peroxisome] + GSH [peroxisome] | several | - | GSTO2 | -
HMR_2113_REVNo3: (reversible) (No3) | 2.8935e-08 prot_P09211 [extracellular] + pmet_HMR_2113_REV [peroxisome] → 17beta-estradiol-2,3-quinone [peroxisome] + GSH [peroxisome] | several | - | GSTP1 | -
HMR_2113_REVNo4: (reversible) (No4) | 2.8935e-08 prot_Q99735 [extracellular] + pmet_HMR_2113_REV [peroxisome] → 17beta-estradiol-2,3-quinone [peroxisome] + GSH [peroxisome] | several | - | MGST2 | -
HMR_2113_REVNo5: (reversible) (No5) | 2.8935e-08 prot_O43708 [extracellular] + pmet_HMR_2113_REV [peroxisome] → 17beta-estradiol-2,3-quinone [peroxisome] + GSH [peroxisome] | several | - | GSTZ1 | -
HMR_2113_REVNo6: (reversible) (No6) | 2.8935e-08 prot_P09488 [extracellular] + pmet_HMR_2113_REV [peroxisome] → 17beta-estradiol-2,3-quinone [peroxisome] + GSH [peroxisome] | several | - | GSTM1 | -
HMR_2113_REVNo7: (reversible) (No7) | 2.8935e-08 prot_O14880 [extracellular] + pmet_HMR_2113_REV [peroxisome] → 17beta-estradiol-2,3-quinone [peroxisome] + GSH [peroxisome] | several | - | MGST3 | -
HMR_2113_REVNo8: (reversible) (No8) | 2.8935e-08 prot_P78417 [extracellular] + pmet_HMR_2113_REV [peroxisome] → 17beta-estradiol-2,3-quinone [peroxisome] + GSH [peroxisome] | several | - | GSTO1 | -
HMR_2113_REVNo9: (reversible) (No9) | 2.8935e-08 prot_Q03013 [extracellular] + pmet_HMR_2113_REV [peroxisome] → 17beta-estradiol-2,3-quinone [peroxisome] + GSH [peroxisome] | several | - | GSTM4 | -
HMR_2113_REVNo10: (reversible) (No10) | 2.8935e-08 prot_O15217 [extracellular] + pmet_HMR_2113_REV [peroxisome] → 17beta-estradiol-2,3-quinone [peroxisome] + GSH [peroxisome] | several | - | GSTA4 | -
HMR_2113_REVNo11: (reversible) (No11) | 2.8935e-08 prot_Q9Y2Q3 [extracellular] + pmet_HMR_2113_REV [peroxisome] → 17beta-estradiol-2,3-quinone [peroxisome] + GSH [peroxisome] | several | - | GSTK1 | -
HMR_2113_REVNo12: (reversible) (No12) | 2.8935e-08 prot_P28161 [extracellular] + pmet_HMR_2113_REV [peroxisome] → 17beta-estradiol-2,3-quinone [peroxisome] + GSH [peroxisome] | several | - | GSTM2 | -
HMR_2113No2: (No2) | 2.0276e-07 prot_Q9H4Y5 [extracellular] + pmet_HMR_2113 [peroxisome] → 2-hydroxy-17beta-estradiol-1-S-glutathione [peroxisome] | several | - | GSTO2 | -
HMR_2113No3: (No3) | 2.0276e-07 prot_P09211 [extracellular] + pmet_HMR_2113 [peroxisome] → 2-hydroxy-17beta-estradiol-1-S-glutathione [peroxisome] | several | - | GSTP1 | -
HMR_2113No4: (No4) | 2.0276e-07 prot_Q99735 [extracellular] + pmet_HMR_2113 [peroxisome] → 2-hydroxy-17beta-estradiol-1-S-glutathione [peroxisome] | several | - | MGST2 | -
HMR_2113No5: (No5) | 2.0276e-07 prot_O43708 [extracellular] + pmet_HMR_2113 [peroxisome] → 2-hydroxy-17beta-estradiol-1-S-glutathione [peroxisome] | several | - | GSTZ1 | -
HMR_2113No6: (No6) | 2.0276e-07 prot_P09488 [extracellular] + pmet_HMR_2113 [peroxisome] → 2-hydroxy-17beta-estradiol-1-S-glutathione [peroxisome] | several | - | GSTM1 | -
HMR_2113No7: (No7) | 2.0276e-07 prot_O14880 [extracellular] + pmet_HMR_2113 [peroxisome] → 2-hydroxy-17beta-estradiol-1-S-glutathione [peroxisome] | several | - | MGST3 | -
HMR_2113No8: (No8) | 2.0276e-07 prot_P78417 [extracellular] + pmet_HMR_2113 [peroxisome] → 2-hydroxy-17beta-estradiol-1-S-glutathione [peroxisome] | several | - | GSTO1 | -
HMR_2113No9: (No9) | 2.0276e-07 prot_Q03013 [extracellular] + pmet_HMR_2113 [peroxisome] → 2-hydroxy-17beta-estradiol-1-S-glutathione [peroxisome] | several | - | GSTM4 | -
HMR_2113No10: (No10) | 2.0276e-07 prot_O15217 [extracellular] + pmet_HMR_2113 [peroxisome] → 2-hydroxy-17beta-estradiol-1-S-glutathione [peroxisome] | several | - | GSTA4 | -
HMR_2113No11: (No11) | 2.0276e-07 prot_Q9Y2Q3 [extracellular] + pmet_HMR_2113 [peroxisome] → 2-hydroxy-17beta-estradiol-1-S-glutathione [peroxisome] | several | - | GSTK1 | -
HMR_2113No12: (No12) | 2.0276e-07 prot_P28161 [extracellular] + pmet_HMR_2113 [peroxisome] → 2-hydroxy-17beta-estradiol-1-S-glutathione [peroxisome] | several | - | GSTM2 | -
HMR_2109_REVNo2: (reversible) (No2) | 2.8935e-08 prot_Q9H4Y5 [extracellular] + pmet_HMR_2109_REV [peroxisome] → 17beta-estradiol-2,3-quinone [peroxisome] + GSH [peroxisome] | several | - | GSTO2 | -
HMR_2109_REVNo3: (reversible) (No3) | 2.8935e-08 prot_P09211 [extracellular] + pmet_HMR_2109_REV [peroxisome] → 17beta-estradiol-2,3-quinone [peroxisome] + GSH [peroxisome] | several | - | GSTP1 | -
HMR_2109_REVNo4: (reversible) (No4) | 2.8935e-08 prot_Q99735 [extracellular] + pmet_HMR_2109_REV [peroxisome] → 17beta-estradiol-2,3-quinone [peroxisome] + GSH [peroxisome] | several | - | MGST2 | -
HMR_2109_REVNo5: (reversible) (No5) | 2.8935e-08 prot_O43708 [extracellular] + pmet_HMR_2109_REV [peroxisome] → 17beta-estradiol-2,3-quinone [peroxisome] + GSH [peroxisome] | several | - | GSTZ1 | -
HMR_2109_REVNo6: (reversible) (No6) | 2.8935e-08 prot_P09488 [extracellular] + pmet_HMR_2109_REV [peroxisome] → 17beta-estradiol-2,3-quinone [peroxisome] + GSH [peroxisome] | several | - | GSTM1 | -
HMR_2109_REVNo7: (reversible) (No7) | 2.8935e-08 prot_O14880 [extracellular] + pmet_HMR_2109_REV [peroxisome] → 17beta-estradiol-2,3-quinone [peroxisome] + GSH [peroxisome] | several | - | MGST3 | -
HMR_2109_REVNo8: (reversible) (No8) | 2.8935e-08 prot_P78417 [extracellular] + pmet_HMR_2109_REV [peroxisome] → 17beta-estradiol-2,3-quinone [peroxisome] + GSH [peroxisome] | several | - | GSTO1 | -
HMR_2109_REVNo9: (reversible) (No9) | 2.8935e-08 prot_Q03013 [extracellular] + pmet_HMR_2109_REV [peroxisome] → 17beta-estradiol-2,3-quinone [peroxisome] + GSH [peroxisome] | several | - | GSTM4 | -
HMR_2109_REVNo10: (reversible) (No10) | 2.8935e-08 prot_O15217 [extracellular] + pmet_HMR_2109_REV [peroxisome] → 17beta-estradiol-2,3-quinone [peroxisome] + GSH [peroxisome] | several | - | GSTA4 | -
HMR_2109_REVNo11: (reversible) (No11) | 2.8935e-08 prot_Q9Y2Q3 [extracellular] + pmet_HMR_2109_REV [peroxisome] → 17beta-estradiol-2,3-quinone [peroxisome] + GSH [peroxisome] | several | - | GSTK1 | -
HMR_2109_REVNo12: (reversible) (No12) | 2.8935e-08 prot_P28161 [extracellular] + pmet_HMR_2109_REV [peroxisome] → 17beta-estradiol-2,3-quinone [peroxisome] + GSH [peroxisome] | several | - | GSTM2 | -
HMR_2109No2: (No2) | 2.0276e-07 prot_Q9H4Y5 [extracellular] + pmet_HMR_2109 [peroxisome] → 2-hydroxy-17beta-estradiol-4-S-glutathione [peroxisome] | several | - | GSTO2 | -
HMR_2109No3: (No3) | 2.0276e-07 prot_P09211 [extracellular] + pmet_HMR_2109 [peroxisome] → 2-hydroxy-17beta-estradiol-4-S-glutathione [peroxisome] | several | - | GSTP1 | -
HMR_2109No4: (No4) | 2.0276e-07 prot_Q99735 [extracellular] + pmet_HMR_2109 [peroxisome] → 2-hydroxy-17beta-estradiol-4-S-glutathione [peroxisome] | several | - | MGST2 | -
HMR_2109No5: (No5) | 2.0276e-07 prot_O43708 [extracellular] + pmet_HMR_2109 [peroxisome] → 2-hydroxy-17beta-estradiol-4-S-glutathione [peroxisome] | several | - | GSTZ1 | -
HMR_2109No6: (No6) | 2.0276e-07 prot_P09488 [extracellular] + pmet_HMR_2109 [peroxisome] → 2-hydroxy-17beta-estradiol-4-S-glutathione [peroxisome] | several | - | GSTM1 | -
HMR_2109No7: (No7) | 2.0276e-07 prot_O14880 [extracellular] + pmet_HMR_2109 [peroxisome] → 2-hydroxy-17beta-estradiol-4-S-glutathione [peroxisome] | several | - | MGST3 | -
HMR_2109No8: (No8) | 2.0276e-07 prot_P78417 [extracellular] + pmet_HMR_2109 [peroxisome] → 2-hydroxy-17beta-estradiol-4-S-glutathione [peroxisome] | several | - | GSTO1 | -
HMR_2109No9: (No9) | 2.0276e-07 prot_Q03013 [extracellular] + pmet_HMR_2109 [peroxisome] → 2-hydroxy-17beta-estradiol-4-S-glutathione [peroxisome] | several | - | GSTM4 | -
HMR_2109No10: (No10) | 2.0276e-07 prot_O15217 [extracellular] + pmet_HMR_2109 [peroxisome] → 2-hydroxy-17beta-estradiol-4-S-glutathione [peroxisome] | several | - | GSTA4 | -
HMR_2109No11: (No11) | 2.0276e-07 prot_Q9Y2Q3 [extracellular] + pmet_HMR_2109 [peroxisome] → 2-hydroxy-17beta-estradiol-4-S-glutathione [peroxisome] | several | - | GSTK1 | -
HMR_2109No12: (No12) | 2.0276e-07 prot_P28161 [extracellular] + pmet_HMR_2109 [peroxisome] → 2-hydroxy-17beta-estradiol-4-S-glutathione [peroxisome] | several | - | GSTM2 | -
HMR_2098_REVNo2: (reversible) (No2) | 2.8935e-08 prot_Q9H4Y5 [extracellular] + pmet_HMR_2098_REV [peroxisome] → 17beta-estradiol-3,4-quinone [peroxisome] + GSH [peroxisome] | several | - | GSTO2 | -
HMR_2098_REVNo3: (reversible) (No3) | 2.8935e-08 prot_P09211 [extracellular] + pmet_HMR_2098_REV [peroxisome] → 17beta-estradiol-3,4-quinone [peroxisome] + GSH [peroxisome] | several | - | GSTP1 | -
HMR_2098_REVNo4: (reversible) (No4) | 2.8935e-08 prot_Q99735 [extracellular] + pmet_HMR_2098_REV [peroxisome] → 17beta-estradiol-3,4-quinone [peroxisome] + GSH [peroxisome] | several | - | MGST2 | -
HMR_2098_REVNo5: (reversible) (No5) | 2.8935e-08 prot_O43708 [extracellular] + pmet_HMR_2098_REV [peroxisome] → 17beta-estradiol-3,4-quinone [peroxisome] + GSH [peroxisome] | several | - | GSTZ1 | -
HMR_2098_REVNo6: (reversible) (No6) | 2.8935e-08 prot_P09488 [extracellular] + pmet_HMR_2098_REV [peroxisome] → 17beta-estradiol-3,4-quinone [peroxisome] + GSH [peroxisome] | several | - | GSTM1 | -
HMR_2098_REVNo7: (reversible) (No7) | 2.8935e-08 prot_O14880 [extracellular] + pmet_HMR_2098_REV [peroxisome] → 17beta-estradiol-3,4-quinone [peroxisome] + GSH [peroxisome] | several | - | MGST3 | -
HMR_2098_REVNo8: (reversible) (No8) | 2.8935e-08 prot_P78417 [extracellular] + pmet_HMR_2098_REV [peroxisome] → 17beta-estradiol-3,4-quinone [peroxisome] + GSH [peroxisome] | several | - | GSTO1 | -
HMR_2098_REVNo9: (reversible) (No9) | 2.8935e-08 prot_Q03013 [extracellular] + pmet_HMR_2098_REV [peroxisome] → 17beta-estradiol-3,4-quinone [peroxisome] + GSH [peroxisome] | several | - | GSTM4 | -
HMR_2098_REVNo10: (reversible) (No10) | 2.8935e-08 prot_O15217 [extracellular] + pmet_HMR_2098_REV [peroxisome] → 17beta-estradiol-3,4-quinone [peroxisome] + GSH [peroxisome] | several | - | GSTA4 | -
HMR_2098_REVNo11: (reversible) (No11) | 2.8935e-08 prot_Q9Y2Q3 [extracellular] + pmet_HMR_2098_REV [peroxisome] → 17beta-estradiol-3,4-quinone [peroxisome] + GSH [peroxisome] | several | - | GSTK1 | -
HMR_2098_REVNo12: (reversible) (No12) | 2.8935e-08 prot_P28161 [extracellular] + pmet_HMR_2098_REV [peroxisome] → 17beta-estradiol-3,4-quinone [peroxisome] + GSH [peroxisome] | several | - | GSTM2 | -
HMR_2098No2: (No2) | 2.0276e-07 prot_Q9H4Y5 [extracellular] + pmet_HMR_2098 [peroxisome] → 4-hydroxy-17beta-estradiol-2-S-glutathione [peroxisome] | several | - | GSTO2 | -
HMR_2098No3: (No3) | 2.0276e-07 prot_P09211 [extracellular] + pmet_HMR_2098 [peroxisome] → 4-hydroxy-17beta-estradiol-2-S-glutathione [peroxisome] | several | - | GSTP1 | -
HMR_2098No4: (No4) | 2.0276e-07 prot_Q99735 [extracellular] + pmet_HMR_2098 [peroxisome] → 4-hydroxy-17beta-estradiol-2-S-glutathione [peroxisome] | several | - | MGST2 | -
HMR_2098No5: (No5) | 2.0276e-07 prot_O43708 [extracellular] + pmet_HMR_2098 [peroxisome] → 4-hydroxy-17beta-estradiol-2-S-glutathione [peroxisome] | several | - | GSTZ1 | -
HMR_2098No6: (No6) | 2.0276e-07 prot_P09488 [extracellular] + pmet_HMR_2098 [peroxisome] → 4-hydroxy-17beta-estradiol-2-S-glutathione [peroxisome] | several | - | GSTM1 | -
HMR_2098No7: (No7) | 2.0276e-07 prot_O14880 [extracellular] + pmet_HMR_2098 [peroxisome] → 4-hydroxy-17beta-estradiol-2-S-glutathione [peroxisome] | several | - | MGST3 | -
HMR_2098No8: (No8) | 2.0276e-07 prot_P78417 [extracellular] + pmet_HMR_2098 [peroxisome] → 4-hydroxy-17beta-estradiol-2-S-glutathione [peroxisome] | several | - | GSTO1 | -
HMR_2098No9: (No9) | 2.0276e-07 prot_Q03013 [extracellular] + pmet_HMR_2098 [peroxisome] → 4-hydroxy-17beta-estradiol-2-S-glutathione [peroxisome] | several | - | GSTM4 | -
HMR_2098No10: (No10) | 2.0276e-07 prot_O15217 [extracellular] + pmet_HMR_2098 [peroxisome] → 4-hydroxy-17beta-estradiol-2-S-glutathione [peroxisome] | several | - | GSTA4 | -
HMR_2098No11: (No11) | 2.0276e-07 prot_Q9Y2Q3 [extracellular] + pmet_HMR_2098 [peroxisome] → 4-hydroxy-17beta-estradiol-2-S-glutathione [peroxisome] | several | - | GSTK1 | -
HMR_2098No12: (No12) | 2.0276e-07 prot_P28161 [extracellular] + pmet_HMR_2098 [peroxisome] → 4-hydroxy-17beta-estradiol-2-S-glutathione [peroxisome] | several | - | GSTM2 | -
HMR_2075No2: (No2) | 2.8935e-08 prot_Q9H4Y5 [extracellular] + pmet_HMR_2075 [peroxisome] → estrone-2,3-quinone [peroxisome] + GSH [peroxisome] | several | - | GSTO2 | -
HMR_2075No3: (No3) | 2.8935e-08 prot_P09211 [extracellular] + pmet_HMR_2075 [peroxisome] → estrone-2,3-quinone [peroxisome] + GSH [peroxisome] | several | - | GSTP1 | -
HMR_2075No4: (No4) | 2.8935e-08 prot_Q99735 [extracellular] + pmet_HMR_2075 [peroxisome] → estrone-2,3-quinone [peroxisome] + GSH [peroxisome] | several | - | MGST2 | -
HMR_2075No5: (No5) | 2.8935e-08 prot_O43708 [extracellular] + pmet_HMR_2075 [peroxisome] → estrone-2,3-quinone [peroxisome] + GSH [peroxisome] | several | - | GSTZ1 | -
HMR_2075No6: (No6) | 2.8935e-08 prot_P09488 [extracellular] + pmet_HMR_2075 [peroxisome] → estrone-2,3-quinone [peroxisome] + GSH [peroxisome] | several | - | GSTM1 | -
HMR_2075No7: (No7) | 2.8935e-08 prot_O14880 [extracellular] + pmet_HMR_2075 [peroxisome] → estrone-2,3-quinone [peroxisome] + GSH [peroxisome] | several | - | MGST3 | -
HMR_2075No8: (No8) | 2.8935e-08 prot_P78417 [extracellular] + pmet_HMR_2075 [peroxisome] → estrone-2,3-quinone [peroxisome] + GSH [peroxisome] | several | - | GSTO1 | -
HMR_2075No9: (No9) | 2.8935e-08 prot_Q03013 [extracellular] + pmet_HMR_2075 [peroxisome] → estrone-2,3-quinone [peroxisome] + GSH [peroxisome] | several | - | GSTM4 | -
HMR_2075No10: (No10) | 2.8935e-08 prot_O15217 [extracellular] + pmet_HMR_2075 [peroxisome] → estrone-2,3-quinone [peroxisome] + GSH [peroxisome] | several | - | GSTA4 | -
HMR_2075No11: (No11) | 2.8935e-08 prot_Q9Y2Q3 [extracellular] + pmet_HMR_2075 [peroxisome] → estrone-2,3-quinone [peroxisome] + GSH [peroxisome] | several | - | GSTK1 | -
HMR_2075No12: (No12) | 2.8935e-08 prot_P28161 [extracellular] + pmet_HMR_2075 [peroxisome] → estrone-2,3-quinone [peroxisome] + GSH [peroxisome] | several | - | GSTM2 | -
HMR_2075_REVNo2: (reversible) (No2) | 2.0276e-07 prot_Q9H4Y5 [extracellular] + pmet_HMR_2075_REV [peroxisome] → 2-hydroxyestrone-4-S-glutathione [peroxisome] | several | - | GSTO2 | -
HMR_2075_REVNo3: (reversible) (No3) | 2.0276e-07 prot_P09211 [extracellular] + pmet_HMR_2075_REV [peroxisome] → 2-hydroxyestrone-4-S-glutathione [peroxisome] | several | - | GSTP1 | -
HMR_2075_REVNo4: (reversible) (No4) | 2.0276e-07 prot_Q99735 [extracellular] + pmet_HMR_2075_REV [peroxisome] → 2-hydroxyestrone-4-S-glutathione [peroxisome] | several | - | MGST2 | -
HMR_2075_REVNo5: (reversible) (No5) | 2.0276e-07 prot_O43708 [extracellular] + pmet_HMR_2075_REV [peroxisome] → 2-hydroxyestrone-4-S-glutathione [peroxisome] | several | - | GSTZ1 | -
HMR_2075_REVNo6: (reversible) (No6) | 2.0276e-07 prot_P09488 [extracellular] + pmet_HMR_2075_REV [peroxisome] → 2-hydroxyestrone-4-S-glutathione [peroxisome] | several | - | GSTM1 | -
HMR_2075_REVNo7: (reversible) (No7) | 2.0276e-07 prot_O14880 [extracellular] + pmet_HMR_2075_REV [peroxisome] → 2-hydroxyestrone-4-S-glutathione [peroxisome] | several | - | MGST3 | -
HMR_2075_REVNo8: (reversible) (No8) | 2.0276e-07 prot_P78417 [extracellular] + pmet_HMR_2075_REV [peroxisome] → 2-hydroxyestrone-4-S-glutathione [peroxisome] | several | - | GSTO1 | -
HMR_2075_REVNo9: (reversible) (No9) | 2.0276e-07 prot_Q03013 [extracellular] + pmet_HMR_2075_REV [peroxisome] → 2-hydroxyestrone-4-S-glutathione [peroxisome] | several | - | GSTM4 | -
HMR_2075_REVNo10: (reversible) (No10) | 2.0276e-07 prot_O15217 [extracellular] + pmet_HMR_2075_REV [peroxisome] → 2-hydroxyestrone-4-S-glutathione [peroxisome] | several | - | GSTA4 | -
HMR_2075_REVNo11: (reversible) (No11) | 2.0276e-07 prot_Q9Y2Q3 [extracellular] + pmet_HMR_2075_REV [peroxisome] → 2-hydroxyestrone-4-S-glutathione [peroxisome] | several | - | GSTK1 | -
HMR_2075_REVNo12: (reversible) (No12) | 2.0276e-07 prot_P28161 [extracellular] + pmet_HMR_2075_REV [peroxisome] → 2-hydroxyestrone-4-S-glutathione [peroxisome] | several | - | GSTM2 | -
HMR_2071No2: (No2) | 2.8935e-08 prot_Q9H4Y5 [extracellular] + pmet_HMR_2071 [peroxisome] → estrone-2,3-quinone [peroxisome] + GSH [peroxisome] | several | - | GSTO2 | -
HMR_2071No3: (No3) | 2.8935e-08 prot_P09211 [extracellular] + pmet_HMR_2071 [peroxisome] → estrone-2,3-quinone [peroxisome] + GSH [peroxisome] | several | - | GSTP1 | -
HMR_2071No4: (No4) | 2.8935e-08 prot_Q99735 [extracellular] + pmet_HMR_2071 [peroxisome] → estrone-2,3-quinone [peroxisome] + GSH [peroxisome] | several | - | MGST2 | -
HMR_2071No5: (No5) | 2.8935e-08 prot_O43708 [extracellular] + pmet_HMR_2071 [peroxisome] → estrone-2,3-quinone [peroxisome] + GSH [peroxisome] | several | - | GSTZ1 | -
HMR_2071No6: (No6) | 2.8935e-08 prot_P09488 [extracellular] + pmet_HMR_2071 [peroxisome] → estrone-2,3-quinone [peroxisome] + GSH [peroxisome] | several | - | GSTM1 | -
HMR_2071No7: (No7) | 2.8935e-08 prot_O14880 [extracellular] + pmet_HMR_2071 [peroxisome] → estrone-2,3-quinone [peroxisome] + GSH [peroxisome] | several | - | MGST3 | -
HMR_2071No8: (No8) | 2.8935e-08 prot_P78417 [extracellular] + pmet_HMR_2071 [peroxisome] → estrone-2,3-quinone [peroxisome] + GSH [peroxisome] | several | - | GSTO1 | -
HMR_2071No9: (No9) | 2.8935e-08 prot_Q03013 [extracellular] + pmet_HMR_2071 [peroxisome] → estrone-2,3-quinone [peroxisome] + GSH [peroxisome] | several | - | GSTM4 | -
HMR_2071No10: (No10) | 2.8935e-08 prot_O15217 [extracellular] + pmet_HMR_2071 [peroxisome] → estrone-2,3-quinone [peroxisome] + GSH [peroxisome] | several | - | GSTA4 | -
HMR_2071No11: (No11) | 2.8935e-08 prot_Q9Y2Q3 [extracellular] + pmet_HMR_2071 [peroxisome] → estrone-2,3-quinone [peroxisome] + GSH [peroxisome] | several | - | GSTK1 | -
HMR_2071No12: (No12) | 2.8935e-08 prot_P28161 [extracellular] + pmet_HMR_2071 [peroxisome] → estrone-2,3-quinone [peroxisome] + GSH [peroxisome] | several | - | GSTM2 | -
arm_HMR_2078: (arm) | 4-hydroxyestrone + H+ + H2O2 → pmet_HMR_2078 | endoplasmic reticulum | - | TPO or PRDX6 | -
HMR_2078No1: (No1) | 8.0283e-06 prot_P07202 [extracellular] + pmet_HMR_2078 [endoplasmic reticulum] → estrone-3,4-semiquinone [endoplasmic reticulum] + 2 H2O [endoplasmic reticulum] | several | - | TPO | -
arm_HMR_2078_REV: (reversible) (arm) | estrone-3,4-semiquinone + 2 H2O → pmet_HMR_2078_REV | endoplasmic reticulum | - | TPO or PRDX6 | -
HMR_2078_REVNo1: (reversible) (No1) | 8.0283e-06 prot_P07202 [extracellular] + pmet_HMR_2078_REV [endoplasmic reticulum] → 4-hydroxyestrone [endoplasmic reticulum] + H+ [endoplasmic reticulum] + H2O2 [endoplasmic reticulum] | several | - | TPO | -
HMR_2078_REVNo2: (reversible) (No2) | 1.3275e-08 prot_P30041 [extracellular] + pmet_HMR_2078_REV [endoplasmic reticulum] → 4-hydroxyestrone [endoplasmic reticulum] + H+ [endoplasmic reticulum] + H2O2 [endoplasmic reticulum] | several | - | PRDX6 | -
HMR_2078No2: (No2) | 2.9026e-07 prot_P30041 [extracellular] + pmet_HMR_2078 [endoplasmic reticulum] → estrone-3,4-semiquinone [endoplasmic reticulum] + 2 H2O [endoplasmic reticulum] | several | - | PRDX6 | -
arm_HMR_2089: (arm) | 17beta-estradiol-3,4-semiquinone + 2 H2O → pmet_HMR_2089 | lysosome | - | TPO or PRDX6 | -
HMR_2089No1: (No1) | 8.0283e-06 prot_P07202 [extracellular] + pmet_HMR_2089 [lysosome] → 4-hydroxy-17beta-estradiol [lysosome] + H2O2 [lysosome] | several | - | TPO | -
arm_HMR_2089_REV: (reversible) (arm) | 4-hydroxy-17beta-estradiol + H2O2 → pmet_HMR_2089_REV | lysosome | - | TPO or PRDX6 | -
HMR_2089_REVNo1: (reversible) (No1) | 8.0283e-06 prot_P07202 [extracellular] + pmet_HMR_2089_REV [lysosome] → 17beta-estradiol-3,4-semiquinone [lysosome] + 2 H2O [lysosome] | several | - | TPO | -
HMR_2089_REVNo2: (reversible) (No2) | 2.9026e-07 prot_P30041 [extracellular] + pmet_HMR_2089_REV [lysosome] → 17beta-estradiol-3,4-semiquinone [lysosome] + 2 H2O [lysosome] | several | - | PRDX6 | -
HMR_2089No2: (No2) | 1.3275e-08 prot_P30041 [extracellular] + pmet_HMR_2089 [lysosome] → 4-hydroxy-17beta-estradiol [lysosome] + H2O2 [lysosome] | several | - | PRDX6 | -
arm_HMR_2100: (arm) | 17beta-estradiol-2,3-semiquinone + 2 H2O → pmet_HMR_2100 | lysosome | - | TPO or PRDX6 | -
HMR_2100No1: (No1) | 8.0283e-06 prot_P07202 [extracellular] + pmet_HMR_2100 [lysosome] → 2-hydroxyestradiol-17beta [lysosome] + H+ [lysosome] + H2O2 [lysosome] | several | - | TPO | -
arm_HMR_2100_REV: (reversible) (arm) | 2-hydroxyestradiol-17beta + H+ + H2O2 → pmet_HMR_2100_REV | lysosome | - | TPO or PRDX6 | -
HMR_2100_REVNo1: (reversible) (No1) | 8.0283e-06 prot_P07202 [extracellular] + pmet_HMR_2100_REV [lysosome] → 17beta-estradiol-2,3-semiquinone [lysosome] + 2 H2O [lysosome] | several | - | TPO | -
HMR_2100_REVNo2: (reversible) (No2) | 2.9026e-07 prot_P30041 [extracellular] + pmet_HMR_2100_REV [lysosome] → 17beta-estradiol-2,3-semiquinone [lysosome] + 2 H2O [lysosome] | several | - | PRDX6 | -
HMR_2100No2: (No2) | 1.3275e-08 prot_P30041 [extracellular] + pmet_HMR_2100 [lysosome] → 2-hydroxyestradiol-17beta [lysosome] + H+ [lysosome] + H2O2 [lysosome] | several | - | PRDX6 | -